One subsystem of AGORA2 Helicobacter pylori B45, a genome-scale metabolic model of Helicobacter pylori B45, version 2.01: 4 reactions and 4 genes.
Reactions are grouped by the subsystem they have in other AGORA2 strains.

- ADP [cytoplasm] + 4 H+ [periplasm] + phosphate [cytoplasm] => ATP [cytoplasm] + H2O [cytoplasm] + 3 H+ [cytoplasm]. ATP synthase (four protons for one ATP), periplasmatic, no gene assigned.
- 2 Ferrocytochrome C + 2 H+ + 0.5 O2 => 2 Ferricytochrome c + H2O in the cytoplasm. cytochrome-c oxidase (2 protons) (EC 1.9.3.1), encoded by HPB45_RS02725 or HPB45_RS07685 or HPB45_RS07680 or HPB45_RS07675.
- 4 H+ [cytoplasm] + Menaquinol 8 [cytoplasm] + 0.5 O2 [cytoplasm] => H2O [cytoplasm] + 4 H+ [periplasm] + Menaquinone 8 [cytoplasm]. Cytochrome oxidase, proton pump (Menaquinol), periplasmatic, no gene assigned.
- 4.5 H+ [cytoplasm] + NADH [cytoplasm] + Ubiquinone-8 [cytoplasm] => 3.5 H+ [periplasm] + NAD+ [cytoplasm] + Ubiquinol-8 [cytoplasm]. NADH dehydrogenase (ubiquinone-8 & 3.5 protons), periplasmatic, no gene assigned.

Genes: HPB45_RS02725, HPB45_RS07685, HPB45_RS07680, HPB45_RS07675

Subsystem: Respiration